One subsystem of Pseudomonas_mandelii (AuReMe/HoloInteract), a genome-scale metabolic model of Pseudomonas mandelii: 4 reactions and 6 genes.

- an acyl-[acyl-carrier protein] + a 2-lysophosphatidate → a phosphatidate + a soluble [acyl-carrier protein] in the cytosol. 1-acylglycerol-3-phosphate O-acyltransferase, encoded by (K3369_RS22205) or (K3369_RS26320).
- an acyl-[acyl-carrier protein] + phosphate ⇌ an acyl phosphate + a soluble [acyl-carrier protein] in the cytosol. phosphate acyltransferase PlsX, encoded by K3369_RS08960.
- CTP + a phosphatidate + H+ → a CDP-diacylglycerol + diphosphate in the cytosol. phosphatidate cytidylyltransferase, encoded by (K3369_RS06870) or (K3369_RS18825).
- glycerone phosphate + NAD(P)H + H+ → sn-glycerol 3-phosphate + NAD(P)+ in the cytosol. NAD(P)H-dependent glycerol-3-phosphate dehydrogenase, encoded by K3369_RS23570.

Subsystem: CDP-diacylglycerol biosynthesis III